Fig3A_workspace (cristalzucsd/Achromobacter_xylosoxidans): Exchange Reaction
Organism: Achromobacter
9 reactions.

Boundary reactions, extracellular space, leaves the system: 2-Oxobutanoate; Glyoxylate; Glycogen; Gamma-glutamyl-gamma aminobutyric acid; 4-Hydroxybenzoate; Oxalate; N-Acetyl-L-glutamate; D-Glutamate; L-Citrulline.